Propanoate metabolism in Helicobacter pylori GAM252Bi
Subsystem of AGORA2 Helicobacter pylori GAM252Bi, a genome-scale metabolic model of Helicobacter pylori GAM252Bi, version 2.01. It holds 7 reactions and 10 genes.
Reactions are grouped by the subsystem they have in other AGORA2 strains.

reaction | equation | compartment | EC | gene rule | PMID
BFAPT: ATP:branched-chain-fatty-acid 1-phosphotransferase | ATP + H+ + Isobutyrate, 2-Methylpropanoate ⇌ 2-Methylpropanoyl phosphate + ADP | cytoplasm | - | WP_001921086.1 | -
MMCOAH: (S)-Methylmalonyl-CoA hydrolase | H2O + (S)-methylmalonyl-CoA(5-) ⇌ Methylmalonate + CoA + H+ | cytoplasm | - | HMPREF1413_RS08625 | -
MMSAD5: 3-Oxopropanoate:NADP+ oxidoreductase (decarboxylating, CoA-acetylating) | CoA + 3-oxopropanoate + NADP+ ⇌ H+ + Malonyl-CoA + NADPH | cytoplasm | - | HMPREF1413_RS09625 or WP_001949375.1 | -
MALCOAPYRCT: Malonyl CoA pyruvate carboxytransferase | Malonyl-CoA + Pyruvate ⇌ Acetyl-CoA + Oxaloacetate | cytoplasm | - | WP_001949978.1 or HMPREF1413_RS06920 | -
PYRCT: S 2 Methyl 3 oxopropanoyl CoA pyruvate carboxyltransferase | (S)-methylmalonyl-CoA(5-) + Pyruvate ⇌ Oxaloacetate + Propanoyl-CoA | cytoplasm | - | HMPREF1413_RS06920 or WP_001949978.1 | -
PTA2: Phosphate acetyltransferase | phosphate + Propanoyl-CoA → CoA + Propanoyl phosphate | cytoplasm | 2.3.1.8 | WP_025448429.1 or HMPREF1413_RS09185 | -
PPAKr: Propionate kinase | ADP + Propanoyl phosphate ⇌ ATP + Propionate | cytoplasm | 2.7.2.1 | HMPREF1413_RS09180 or WP_025448430.1 | -